Butanoate metabolism in Streptococcus agalactiae LMG 15089
Subsystem of AGORA2 Streptococcus agalactiae LMG 15089, a genome-scale metabolic model of Streptococcus agalactiae LMG 15089, version 2.01. It holds 5 reactions and 10 genes.

reaction | equation | compartment | EC | gene rule | PMID
acetolactate decarboxylase | (S)-2-Acetolactate + proton => (R)-Acetoin + Carbon dioxide | cytosol | 4.1.1.5 | WP_000005484.1 or SAG0085_RS122190 | -
acetoin dehydrogenase complex | (R)-Acetoin + Coenzyme A + Nicotinamide adenine dinucleotide <=> Acetaldehyde + Acetyl-CoA + proton + Nicotinamide adenine dinucleotide - reduced | cytosol | 2.3.1.190 | SAG0085_RS113865 and SAG0085_RS113870 and SAG0085_RS113880 and SAG0085_RS113875 | -
R R butanediol dehydrogenase | R R 2 3 Butanediol + Nicotinamide adenine dinucleotide <=> (R)-Acetoin + proton + Nicotinamide adenine dinucleotide - reduced | cytosol | 1.1.1.4 | SAG0085_RS116050 | -
acetoacetyl-CoA reductase reversible | Acetoacetyl-CoA + proton + Nicotinamide adenine dinucleotide phosphate - reduced => (S)-3-hydroxybutanoyl-CoA(4-) + Nicotinamide adenine dinucleotide phosphate | cytosol | - | (SAG0085_RS116985 or WP_000153115.1) or (SAG0085_RS116985 or WP_000153115.1) | -
succinate-semialdehyde dehydrogenase (NAD), reversible | Water + Nicotinamide adenine dinucleotide + Succinic semialdehyde <=> 2 proton + Nicotinamide adenine dinucleotide - reduced + Succinate | cytosol | 1.2.1.16, 1.2.1.24 | SAG0085_RS118215 | -

Genes: WP_000005484.1, SAG0085_RS122190, SAG0085_RS113865, SAG0085_RS113870, SAG0085_RS113880, SAG0085_RS113875, SAG0085_RS116050, SAG0085_RS116985, WP_000153115.1, SAG0085_RS118215